EMBL GEMs Clostridium polysaccharolyticum DSM 1801: Pentose phosphate pathway
Organism: Clostridium polysaccharolyticum DSM 1801
9 reactions and 9 genes.
The model file names no subsystems; reactions are grouped by the subsystem or pathway that their identifiers have in BiGG, VMH, KEGG or MetaCyc, so a group may be only a fragment of its pathway.

1. 2-dehydro-3-deoxy-phosphogluconate aldolase, EC 4.1.2.55
   2-Dehydro-3-deoxy-D-gluconate 6-phosphate -> Glyceraldehyde 3-phosphate + Pyruvate  (cytosol)
   Genes: WP_092478019.1

2. Transaldolase, EC 2.2.1.2
   Glyceraldehyde 3-phosphate + Sedoheptulose 7-phosphate <-> D-Erythrose 4-phosphate + D-Fructose 6-phosphate  (cytosol)
   Genes: WP_092478109.1

3. Sedoheptulose 1,7-bisphosphate D-glyceraldehyde-3-phosphate-lyase, EC 4.1.2.13
   Sedoheptulose 1,7-bisphosphate <-> Dihydroxyacetone phosphate + D-Erythrose 4-phosphate  (cytosol)

4. Transketolase, EC 2.2.1.1
   D-Erythrose 4-phosphate + D-Xylulose 5-phosphate <-> D-Fructose 6-phosphate + Glyceraldehyde 3-phosphate  (cytosol)
   Genes: WP_092478031.1

5. Transketolase, EC 2.2.1.1
   Alpha-D-Ribose 5-phosphate + D-Xylulose 5-phosphate <-> Glyceraldehyde 3-phosphate + Sedoheptulose 7-phosphate  (cytosol)
   Genes: WP_092478031.1

6. Phosphofructokinase (s7p), EC 2.7.1.11
   ATP + Sedoheptulose 7-phosphate -> ADP + H+ + Sedoheptulose 1,7-bisphosphate  (cytosol)
   Genes: WP_092475996.1 or WP_092477653.1 or WP_092478062.1

7. Glucose 6 phosphate isomerase, EC 5.3.1.9
   D-Glucose 6-phosphate <-> Beta D glucose 6 phosphate  (cytosol)
   Genes: WP_092478059.1

8. Ribose-5-phosphate isomerase, EC 5.3.1.6
   Alpha-D-Ribose 5-phosphate <-> D-Ribulose 5-phosphate  (cytosol)
   Genes: WP_092477532.1

9. Ribulose 5-phosphate 3-epimerase, EC 5.1.3.1
   D-Ribulose 5-phosphate <-> D-Xylulose 5-phosphate  (cytosol)
   Genes: WP_092474738.1